One subsystem of AGORA2 Escherichia coli KTE192, a genome-scale metabolic model of Escherichia coli KTE192, version 2.01: 10 reactions and 11 genes.

reaction | equation | compartment | EC | gene rule | PMID
2-hydroxyglutarate dehydrogenase | 2-Oxoglutarate + H+ + NADH <=> 2-hydroxyglutarate + NAD+ | cytosol | 1.1.99.2 | WP_001314099.1 | -
(S)-3-Hydroxybutanoyl-coa[c] 3-epimerase | (S)-3-hydroxybutanoyl-CoA(4-) <=> (R)-3-hydroxybutanoyl-CoA(4-) | cytosol | 5.1.2.3 | (A13U_RS00630 or A13U_RS08160) or (A13U_RS00630 or A13U_RS08160) | -
Acetyl-CoA:acetoacetyl-CoA transferase, reversible | Acetoacetyl-CoA + Acetate <=> Acetoacetate + Acetyl-CoA | cytosol | 2.8.3.8 | (A13U_RS08730 or A13U_RS11825) and (A13U_RS08725 or A13U_RS11825) | -
(R)-3-Hydroxybutanoate:NAD+ oxidoreductase | (R)-3-hydroxybutyrate + NAD+ <=> Acetoacetate + H+ + NADH | cytosol | 1.1.1.30 | A13U_RS06580 | -
Acetyl-CoA:butyrate-CoA transferase, reversible | Acetate + Butanoyl-CoA <=> Acetyl-CoA + Butyrate | cytosol | 2.8.3.8 | (A13U_RS11825 or A13U_RS08730) and (A13U_RS08725 or A13U_RS11825) | -
glutaryl-CoA dehydrogenase | FAD + glutaryl-CoA(5-) + H+ => crotonoyl-CoA(4-) + CO2 + FADH2 | cytosol | 1.3.8.6 | - | -
acyl-CoA dehydrogenase (butanoyl-CoA) | crotonoyl-CoA(4-) + H+ + NADH <=> Butanoyl-CoA + NAD+ | cytosol | 1.3.8.1 | A13U_RS17980 | -
malate decarboxylating oxidoreductase (decarboxylating) | D-Malate + NAD+ => CO2 + NADH + Pyruvate | cytosol | 1.1.1.83 | A13U_RS0122855 and A13U_RS0122855 | -
succinate-semialdehyde dehydrogenase (NAD), reversible | H2O + NAD+ + Succinic semialdehyde <=> 2 H+ + NADH + Succinate | cytosol | 1.2.1.16, 1.2.1.24 | A13U_RS12490 | -
succinate-semialdehyde dehydrogenase (NADP), reversible | H2O + NADP+ + Succinic semialdehyde <=> 2 H+ + NADPH + Succinate | cytosol | 1.2.1.16 | A13U_RS06950 | -

Subsystem: Butanoate metabolism